One subsystem of AGORA2 Cutibacterium acnes HL067PA1, a genome-scale metabolic model of Cutibacterium acnes HL067PA1, version 2.01: 16 reactions and 20 genes.

- 3-Sulfino-L-alanine + H2O + NAD+ <-> 3-Sulfinopyruvate + NADH + Ammonium in the cytosol. 3-Sulfinoalanine:NAD+ Oxidoreductase, encoded by HMPREF9608_RS03080.
- Acetyl-CoA + L-homoserine <-> O-Acetyl-L-homoserine + CoA in the cytosol. homoserine O-trans-acetylase (EC 2.3.1.31), encoded by 765110.3.935.peg.
- 3-Mercaptolactate + NAD+ <-> H+ + 3-mercaptopyruvate + NADH in the cytosol. 3-Mercaptolactate:NAD+ Oxidoreductase (EC 1.1.1.27), encoded by HMPREF9608_RS08695 or HMPREF9608_RS03525 or WP_002515491.1 or HMPREF9608_RS01715.
- 3-mercaptopyruvate + Sulfite -> Pyruvate + thiosulfate(2-) in the cytosol. 3-Mercaptopyruvate:Cyanide Sulfurtransferase (EC 2.8.1.2), encoded by HMPREF9608_RS01995.
- O-Acetyl-L-serine + Reduced thioredoxin + thiosulfate(2-) <-> Acetate + L-cysteine + H+ + Sulfite + Oxidized thioredoxin in the cytosol. cysteine synthase (Thiosulfate) (EC 2.5.1.47), encoded by HMPREF9608_RS08330.
- L-cysteine + H2O -> Hydrogen sulfide + Ammonium + Pyruvate in the cytosol. Cysteine Desulfhydrase (EC 4.4.1.1), encoded by WP_002520374.1.
- O-Acetyl-L-serine + Hydrogen sulfide -> Acetate + L-cysteine + H+ in the cytosol. cysteine synthase (EC 2.5.1.47), encoded by 765110.3.668_5.peg.
- L-Methionine Sulfoxide + Reduced thioredoxin <-> H2O + L-methionine + Oxidized thioredoxin in the cytosol. L-methionine-S-oxide reductase, reversible (EC 1.8.4.13, 1.8.4.14), encoded by HMPREF9608_RS10210.
- ATP + H2O + L-methionine -> S-Adenosyl-L-methionine + phosphate + Diphosphate in the cytosol. Methionine Adenosyltransferase (EC 2.5.1.6), encoded by HMPREF9608_RS07200.
- S-Adenosyl-L-methionine + 3-O-Methylmyricetin <-> S-Adenosyl-L-homocysteine + H+ + 3,5-O-Dimethylmyricetin in the cytosol. S-adenosyl-L-methionine:myricetin O-methyltransferase, encoded by WP_002524506.1.
- S-Adenosyl-L-homocysteine + H2O <-> Adenine + S-Ribosyl-L-homocysteine in the cytosol. S-adenosylhomocysteine nucleosidase reversible (EC 3.2.2.9), encoded by (WP_002518978.1 or HMPREF9608_RS07685) and HMPREF9608_RS07685.
- S-Ribosyl-L-homocysteine -> 4,5-dihydroxy-2,3-pentanedione + L-homocysteine in the cytosol. S-ribosylhomocysteine cleavage enzyme (EC 4.4.1.21), encoded by WP_002550628.1 or HMPREF9608_RS05525 or HMPREF9608_RS12580.
- L-homocysteine + L-serine -> L-cystathionine + H2O in the cytosol. Cystathionine Beta-Synthase (EC 4.2.1.22), encoded by 765110.3.668_5.peg.
- 3 S-Adenosyl-L-methionine <-> 3 5-Methylthioadenosine + 4 H+ + Nicotianamine in the cytosol. S-adenosyl-L-methionine:S-adenosyl-L-methionine 3-amino-3-carboxypropyltransferase, encoded by HMPREF9608_RS08330.
- hydrogen cyanide + 3-mercaptopyruvate -> H+ + Pyruvate + thiocyanate in the cytosol. 3-Mercaptopyruvate Sulfurtransferase (EC 2.8.1.2), encoded by HMPREF9608_RS01995.
- Acetyl-CoA + L-serine -> O-Acetyl-L-serine + CoA in the cytosol. Serine acetyltransferase (EC 2.3.1.30), encoded by 765110.3.1566_3.peg or 765110.3.2240_1.peg.

Genes: HMPREF9608_RS03080, WP_002518978.1, HMPREF9608_RS07685, WP_002524506.1, HMPREF9608_RS08330, WP_002520374.1, 765110.3.668_5.peg, HMPREF9608_RS01995, 765110.3.935.peg, HMPREF9608_RS08695, HMPREF9608_RS03525, WP_002515491.1, HMPREF9608_RS01715, HMPREF9608_RS07200, HMPREF9608_RS10210, WP_002550628.1, HMPREF9608_RS05525, HMPREF9608_RS12580, 765110.3.1566_3.peg, 765110.3.2240_1.peg

Subsystem: Methionine and cysteine metabolism